Fatty Acid Degradation in an organism or community that the file does not name
Subsystem of SRR9275004.asm1 (Gibbons-Lab/2021_microbiome_course_data), a genome-scale metabolic model of an organism or community that the file does not name. It holds 4 reactions and 7 genes.
The model file names no subsystems; reactions are grouped by the subsystem or pathway that their identifiers have in BiGG, VMH, KEGG or MetaCyc, so a group may be only a fragment of its pathway.

- NAD+ + Octanoyl-CoA (n-C8:0CoA) <-> H+ + NADH + Trans-Oct-2-enoyl-CoA in the cytosol. Acyl-CoA dehydrogenase (octanoyl-CoA) (EC 1.3.99.3), no gene assigned. MetaNetX MNXR95310.
- ATP + CoA + Tetradecanoate (n-C14:0) -> AMP + Diphosphate + Tetradecanoyl-CoA (n-C14:0CoA) in the cytosol. Fatty acid  CoA ligase  tetradecanoate, encoded by k141_46_22 or k141_49_12 or k141_51_15 or k141_65_19 or k141_66_79. MetaNetX MNXR99145.
- (S)-3-Hydroxybutanoyl-CoA <-> (R)-3-Hydroxybutyryl-CoA in the cytosol. 3 hydroxyacyl CoA dehydratase  3 hydroxybutanoyl CoA, encoded by k141_15_91.
- (R)-3-Hydroxybutyryl-CoA + H2O -> (R)-3-Hydroxybutanoate + CoA + H+ in the cytosol. R hydroxy acyl CoA thioesterase  C40, encoded by k141_71_48.

Genes: k141_46_22, k141_49_12, k141_51_15, k141_65_19, k141_66_79, k141_15_91, k141_71_48